Porphyrin metabolism - Cellulomonas sp. PSBB021
KEGG pathway cez00860
Organism: Cellulomonas sp. PSBB021 (Prokaryotes > Bacteria > Actinomycetota > Cellulomonas)
Genes are placed on KEGG's reference pathway by orthology. The organism may not use every step.
Class: Metabolism > Metabolism of cofactors and vitamins

[Heme biosynthesis, plants and bacteria, glutamate => heme (module M00121, partly present)]
1) L-Glutamate => L-Glutamyl-tRNA(Glu). tRNA(Glu) + L-Glutamate + ATP <=> L-Glutamyl-tRNA(Glu) + Diphosphate + AMP (R05578, EC 6.1.1.17). Catalysed by glutamyl-tRNA synthetase: CBP52_01470.
2) L-Glutamyl-tRNA(Glu) => (S)-4-Amino-5-oxopentanoate. L-Glutamyl-tRNA(Glu) + NADPH + H+ <=> (S)-4-Amino-5-oxopentanoate + tRNA(Glu) + NADP+ (R04109, EC 1.2.1.70). Catalysed by glutamyl-tRNA reductase: CBP52_13370.
3) (S)-4-Amino-5-oxopentanoate => 5-Aminolevulinate. 5-Aminolevulinate <=> (S)-4-Amino-5-oxopentanoate (R02272, EC 5.4.3.8). Catalysed by glutamate-1-semialdehyde 2,1-aminomutase: CBP52_13400.
4) 5-Aminolevulinate => Porphobilinogen. Reaction R00036. No gene is listed for this step.
5) Porphobilinogen => Hydroxymethylbilane. 4 Porphobilinogen + H2O <=> Hydroxymethylbilane + 4 Ammonia (R00084, EC 2.5.1.61). Catalysed by hydroxymethylbilane synthase: CBP52_13385.
6) Hydroxymethylbilane => Uroporphyrinogen III. Hydroxymethylbilane <=> Uroporphyrinogen III + H2O (R03165, EC 4.2.1.75). Catalysed by uroporphyrinogen-III synthase: CBP52_08265, CBP52_13390.
7) Uroporphyrinogen III => Coproporphyrinogen III. Uroporphyrinogen III <=> Coproporphyrinogen III + 4 CO2 (R03197, EC 4.1.1.37). Catalysed by uroporphyrinogen decarboxylase: CBP52_13375.
8) Coproporphyrinogen III => Protoporphyrinogen IX. Reaction R03220 or R06895. No gene is listed for this step.
9) Protoporphyrinogen IX => Protoporphyrin. Protoporphyrinogen IX + 3 Quinone <=> Protoporphyrin + 3 Hydroquinone (R09489, EC 1.3.5.3). Catalysed by menaquinone-dependent protoporphyrinogen oxidase: CBP52_06250, CBP52_08235.
10) Protoporphyrin => Heme. Protoporphyrin + Fe2+ <=> Heme + 2 H+ (R00310, EC 4.98.1.1). Catalysed by protoporphyrin/coproporphyrin ferrochelatase: CBP52_08230.

[Siroheme biosynthesis, glutamyl-tRNA => siroheme (module M00846, partly present)]
1) L-Glutamyl-tRNA(Glu) => (S)-4-Amino-5-oxopentanoate. Reaction R04109 (CBP52_13370), as in step 2 of module M00121.
2) (S)-4-Amino-5-oxopentanoate => 5-Aminolevulinate. Reaction R02272 (CBP52_13400), as in step 3 of module M00121.
3) 5-Aminolevulinate => Porphobilinogen. Reaction R00036. No gene is listed for this step.
4) Porphobilinogen => Hydroxymethylbilane. Reaction R00084 (CBP52_13385), as in step 5 of module M00121.
5) Hydroxymethylbilane => Uroporphyrinogen III. Reaction R03165 (CBP52_08265, CBP52_13390), as in step 6 of module M00121.
6) Uroporphyrinogen III => Precorrin 2. 2 S-Adenosyl-L-methionine + Uroporphyrinogen III <=> 2 S-Adenosyl-L-homocysteine + Precorrin 2 (R03194, EC 2.1.1.107). Catalysed by uroporphyrin-III C-methyltransferase / precorrin-2 dehydrogenase / sirohydrochlorin ferrochelatase: CBP52_08270, CBP52_05650.
7) Precorrin 2 => Sirohydrochlorin. Precorrin 2 + NAD+ <=> Sirohydrochlorin + NADH + H+ (R03947, EC 1.3.1.76). Catalysed by uroporphyrin-III C-methyltransferase / precorrin-2 dehydrogenase / sirohydrochlorin ferrochelatase: CBP52_08270, CBP52_05650.
8) Sirohydrochlorin => Siroheme. Siroheme + 2 H+ <=> Fe2+ + Sirohydrochlorin (R02864, EC 4.99.1.4). Catalysed by uroporphyrin-III C-methyltransferase / precorrin-2 dehydrogenase / sirohydrochlorin ferrochelatase: CBP52_08270, CBP52_05650.

[Heme biosynthesis, bacteria, glutamyl-tRNA => coproporphyrin III => heme (module M00926, partly present)]
1) L-Glutamyl-tRNA(Glu) => (S)-4-Amino-5-oxopentanoate. Reaction R04109 (CBP52_13370), as in step 2 of module M00121.
2) (S)-4-Amino-5-oxopentanoate => 5-Aminolevulinate. Reaction R02272 (CBP52_13400), as in step 3 of module M00121.
3) 5-Aminolevulinate => Porphobilinogen. Reaction R00036. No gene is listed for this step.
4) Porphobilinogen => Hydroxymethylbilane. Reaction R00084 (CBP52_13385), as in step 5 of module M00121.
5) Hydroxymethylbilane => Uroporphyrinogen III. Reaction R03165 (CBP52_08265, CBP52_13390), as in step 6 of module M00121.
6) Uroporphyrinogen III => Coproporphyrinogen III. Reaction R03197 (CBP52_13375), as in step 7 of module M00121.
7) Coproporphyrinogen III => Coproporphyrin III. Reaction R04178. No gene is listed for this step.
8) Coproporphyrin III => Fe-coproporphyrin III. Fe-coproporphyrin III + 2 H+ <=> Coproporphyrin III + Fe2+ (R11329, EC 4.99.1.9). Catalysed by protoporphyrin/coproporphyrin ferrochelatase: CBP52_08230.
9) Fe-coproporphyrin III => Heme. Fe-coproporphyrin III + 2 Hydrogen peroxide <=> Heme + 2 CO2 + 4 H2O (R11522, EC 1.3.98.5). Catalysed by hydrogen peroxide-dependent heme synthase: CBP52_08225.

[Further reactions]
* N1-(5-Phospho-alpha-D-ribosyl)-5,6-dimethylbenzimidazole => alpha-Ribazole. N1-(5-Phospho-alpha-D-ribosyl)-5,6-dimethylbenzimidazole + H2O <=> alpha-Ribazole + Orthophosphate (R04594, EC 3.1.3.73). Catalysed by ribonuclease H / adenosylcobalamin/alpha-ribazole phosphatase: CBP52_06440.
* Fe-coproporphyrin III => Heme. Fe-coproporphyrin III + 2 S-Adenosyl-L-methionine <=> Heme + 2 CO2 + 2 5'-Deoxyadenosine + 2 L-Methionine (R12002, EC 1.3.98.6). Catalysed by AdoMet-dependent heme synthase: CBP52_00550.
* Uroporphyrinogen I => Coproporphyrinogen I. Uroporphyrinogen I <=> Coproporphyrinogen I + 4 CO2 (R04972, EC 4.1.1.37). Catalysed by uroporphyrinogen decarboxylase: CBP52_13375.
* Heme => Heme O. Heme + H2O + trans,trans-Farnesyl diphosphate <=> Heme O + Diphosphate (R07411, EC 2.5.1.141). Catalysed by heme o synthase: CBP52_04910.
* Heme O => Heme A. Heme O + H2O + 2 Acceptor <=> Heme A + 2 Reduced acceptor (R07412, EC 1.17.99.9). Catalysed by heme a synthase: CBP52_03715.
* Heme => Biliverdin + Fe2+. Heme + 6 Reduced ferredoxin + 3 Oxygen + 6 H+ <=> Biliverdin + Fe2+ + CO + 6 Oxidized ferredoxin + 3 H2O (R11579, EC 1.14.15.20). Catalysed by heme oxygenase (biliverdin-producing, ferredoxin): CBP52_13260.
